EMBL GEMs Lactobacillus brevis ATCC 367: Exchange and demand reactions
Organism: Lactobacillus brevis ATCC 367
155 reactions.

Boundary reactions, extracellular space, both ways: D-Glucose; H2O; 1,3-Propanediol; 2',3'-Cyclic AMP; 2',3'-Cyclic CMP; 2',3'-Cyclic GMP; 2',3'-Cyclic UMP; Meso-2,6-Diaminoheptanedioate; 2-Dehydro-D-gluconate; H+; 2 Hydroxymethyl phenol; 2-Phosphoglycolate; D-Glycerate 2-phosphate; L-Leucine; 3'-AMP; 3'-cmp; 3'-GMP; 3-Oxoadipate; 3-Phospho-D-glycerate; 3'-UMP; L-Alanine; Chloride; L-alanine-D-glutamate-meso-2,6-diaminoheptanedioate-D-alanine; Dextrin; L-Arabinose; L Arabinitol; 4-Aminobutanoate; Acetaldehyde; Choline; N-Acetylmuramate; Phosphate; Riboflavin; Adenosine; Ammonium; Aminoimidazole-riboside; 2-Oxoglutarate; L-Malate; D-Alanyl-D-alanine; L-Asparagine; D-Alanine; L-Glutamine; Glycine; L-Serine; L-Threonine; L-Arginine; Cys-Gly; N-Acetyl-D-glucosamine(anhydrous)N-Acetylmuramic acid; Fe3+; Arbutin; L-Lysine; Ornithine; L-Phenylalanine; Potassium; L-Proline; Beta-Alanine; Cellobiose; Butyrate (n-C4:0); Benzyl alcohol; Benzoate; Calcium; Cellulose (n=6 repeating units); Choline sulfate; Chorismate; Magnesium; Mn2+; Co2+; Zinc; CO2; L-Carnitine; Cytosine; Cu2+; Cu+; O2; L-Cystathionine; L-Glutamate; Cytidine; Diacetyl; Deoxyribose; D-Serine; Ethanolamine; Fe2+; Enterochelin; Fe-enterobactin; Folate; D-Galactose; Reduced glutathione; D-Gluconate; D Gluconate; Beta-1,3/1,4-glucan (Barley, n=6, Glc beta1->3,4 Glc); Beta-1,3/1,4-glucan (Barley, n=4, Glc beta1->3,4 Glc); Glycerol 3-phosphate; D-Glyceraldehyde; Glycine betaine; Glycerol; Guanosine; Oxidized glutathione; Hydrogen peroxide; Guanine; Hydrogen sulfide; 3-hydroxycinnamic acid; L-Histidine; 4-Hydroxyphenylacetate; 3-(3-hydroxy-phenyl)propionate; Hydroquinone; Hypoxanthine; Indole 3 acetaldehyde; L-Isoleucine; Alpha L Arabinan; Lactose; Laminaribiose; Maltoheptaose; Two linked disacharide pentapeptide murein units (uncrosslinked, middle of chain); Two disacharide linked murein units, pentapeptide crosslinked tetrapeptide (A2pm->D-ala) (middle of chain); Two disacharide linked murein units, pentapeptide corsslinked tripeptide (A2pm->A2pm) (middle of chain); Three linked disacharide pentapeptide murein units (uncrosslinked, middle of chain); Three disacharide linked murein units (pentapeptide crosslinked tetrapeptide (A2pm->D-ala) tetrapeptide corsslinked tetrapeptide (A2pm->D-ala)) (middle of chain); Two disacharide linked murein units, tetrapeptide corsslinked tetrapeptide (A2pm->D-ala) (middle of chain); Three disacharide linked murein units (tetrapeptide crosslinked tetrapeptide (A2pm->D-ala) & tetrapeptide corsslinked tetrapeptide (A2pm->D-ala)) (middle of chain); Two linked disacharide pentapeptide and tetrapeptide murein units (uncrosslinked, middle of chain); Two linked disacharide tetrapeptide murein units (uncrosslinked, middle of chain); Two linked disacharide tetrapeptide and tripeptide murein units (uncrosslinked, middle of chain); Two linked disacharide pentapeptide and tripeptide murein units (uncrosslinked, middle of chain); Melibiose; L-Methionine; Undecaprenyl-diphospho-N-acetylmuramoyl-(N-acetylglucosamine)-L-ala-D-glu-meso-2,6-diaminopimeloyl-D-ala-D-ala; Undecaprenyl diphosphate; Methanesulfonate; NMN; Nitrite; Nitrate; Uridine; Orotate; Phenylacetic acid; Phthiocerol dimycocerosate A (Mtb); Phosphoenolpyruvate; Putrescine; Urate; L-Tryptophan; L-Tyrosine; L-Valine; Raffinose; Spermidine; Urea; D-Ribose; Salicin; D-Sorbitol; Sulfur; Thiamin; Thymidine; Uracil.

Boundary reactions, extracellular space, both ways: Xanthine; Xylotriose; D-Xylose; Xylobiose.

Boundary reactions, cytosol, leaves the system: 4-hydroxy-5-methyl-3(2H)-furanone.